One subsystem of Th2_SpecificModel_matlab (HelikarLab/COMO), a genome-scale metabolic model of Homo sapiens: 191 reactions and 7 genes (part 1 of 2).

- Decanoate (N-C10:0) [cytoplasm] ⇌ Decanoate (N-C10:0) [endoplasmic_reticulum]. Transport of Decanoate (n-C10:0) into the E.R. by diffusion, no gene assigned. simple diffusion of fatty acids freely across membranes
- Docosanoic Acid [cytoplasm] ⇌ Docosanoic Acid [endoplasmic_reticulum]. Transport of Docosanoic Acid by Diffusion, no gene assigned. free fatty acids transported by simple diffusion, fatty acid transport proteins may be involved. Depends on the physiological concentration of these fatty acids.
- Docosanedioicacid [endoplasmic_reticulum] ⇌ Docosanedioicacid [cytoplasm]. Transport of Docosanedioic Acid by Diffusion, no gene assigned. free fatty acids transported by simple diffusion, fatty acid transport proteins may be involved. Depends on the physiological concentration of these fatty acids.
- Hexadecanediocacid [cytoplasm] → Hexadecanediocacid [endoplasmic_reticulum]. Transport of Hexadecanedioc Acid by Diffusion, no gene assigned. free fatty acids transported by simple diffusion, fatty acid transport proteins may be involved. Depends on the physiological concentration of these fatty acids.
- Hexadecanedioyl Coenzyme A [endoplasmic_reticulum] ⇌ Hexadecanedioyl Coenzyme A [cytoplasm]. Transport of Hexadecanedioyl Coa, encoded by DBI. required for the production of C16DC. acyl coA binding protein is localized in cytosol, nucelus, golgi, E.R., mitochondrial inter memebrane space. In mitochondria its released when the integrity of the organelle is compromised. It has wide role in lipid metabolism, also acts as a coA transporter between different cellular compartments. can transport accumulated acyl coAs from cutosol into mitochondria for beta oxidation or into cytosol for either transport into other compartemnts or for elliciting signalling cascades.
- W-Hydroxydecanoicacid [endoplasmic_reticulum] ⇌ W-Hydroxydecanoicacid [cytoplasm]. Transport of w-hydroxydecanoic acid by diffusion, no gene assigned. free fatty acids transported by simple diffusion, fatty acid transport proteins may be involved. Depends on the physiological concentration of these fatty acids.
- W-Hydroxydocosanoicacid [endoplasmic_reticulum] ⇌ W-Hydroxydocosanoicacid [cytoplasm]. Transport of W-Hydroxydocosanoic Acid by Diffusion, no gene assigned. free fatty acids transported by simple diffusion, fatty acid transport proteins may be involved. Depends on the physiological concentration of these fatty acids.
- Omega Hydroxy Hexadecanoate (N-C16:0) [endoplasmic_reticulum] ⇌ Omega Hydroxy Hexadecanoate (N-C16:0) [cytoplasm]. Transport of W-Hydroxypalmitic Acid by Diffusion, no gene assigned. free fatty acids transported by simple diffusion, fatty acid transport proteins may be involved. Depends on the physiological concentration of these fatty acids.
- 11-Deoxycortisol [cytoplasm] ⇌ 11-Deoxycortisol [endoplasmic_reticulum]. 11-deoxycortisol intracellular transport, no gene assigned. unknown mechanism NJ
- 11-Deoxycorticosterone [cytoplasm] ⇌ 11-Deoxycorticosterone [endoplasmic_reticulum]. 11-deoxycorticosterone intracellular transport, no gene assigned. unknown mechanism NJ
- 12 Hydroxy Arachidonic Acid [endoplasmic_reticulum] + ATP [endoplasmic_reticulum] + H2O [endoplasmic_reticulum] → 12 Hydroxy Arachidonic Acid [cytoplasm] + ADP [endoplasmic_reticulum] + H+ [endoplasmic_reticulum] + Orthophosphate [endoplasmic_reticulum]. Transport of 12 Hydroxy Arachidonic Acid, Endoplasmatic Reticulum, Active Transport, no gene assigned. Energy required for efflux of long chain fatty acids. We surmised that E. coli already possesses the ability to secrete FFA via native drug efflux pumps or other transport machinery and sought to identify the genes responsible in this study such that they could be overexpressed to allow improved production of FFA.
- 18 Hydroxy Arachidonic Acid [endoplasmic_reticulum] + ATP [endoplasmic_reticulum] + H2O [endoplasmic_reticulum] → 18 Hydroxy Arachidonic Acid [cytoplasm] + ADP [endoplasmic_reticulum] + H+ [endoplasmic_reticulum] + Orthophosphate [endoplasmic_reticulum]. Transport of 18 Hydroxy Arachidonic Acid, Endoplasmatic Reticulum, Active Transport, no gene assigned. Energy required for efflux of long chain fatty acids. We surmised that E. coli already possesses the ability to secrete FFA via native drug efflux pumps or other transport machinery and sought to identify the genes responsible in this study such that they could be overexpressed to allow improved production of FFA.
- 5Alpha-Dihydrotestosterone Glucuronide [cytoplasm] ⇌ 5Alpha-Dihydrotestosterone Glucuronide [endoplasmic_reticulum]. Glucuronidated compound transport, no gene assigned. unknown mechanism, however glucuronidated metabolites need to get out of the cell NJ
- 17Beta-Hydroxy-5Alpha-Androstan-3-One [endoplasmic_reticulum] ⇌ 17Beta-Hydroxy-5Alpha-Androstan-3-One [cytoplasm]. 5 alpha dihydrotesterone intracellular transport, no gene assigned. PMID 12770731. specific mechanism not known, proton dependence for trans-mit transport has been suggested, however directionality and stoichiometry has not yet been elucidated. see PMID: 12770731 and others NJ
- 6-Beta-Hydroxy Testosterone [cytoplasm] ⇌ 6-Beta-Hydroxy Testosterone [endoplasmic_reticulum]. Hydroxylated testosterone transport, no gene assigned. unknown mechanism, inactivated testosterone transport to get out of cell NJ
- Cholesta-5,7-Dien-3Beta-Ol [endoplasmic_reticulum] ⇌ Cholesta-5,7-Dien-3Beta-Ol [cytoplasm]. Cholesterol precursor intracellular transport, no gene assigned. PMID 12770731. specific mechanism not known, proton dependence for trans-mit transport has been suggested, however directionality and stoichiometry has not yet been elucidated. see PMID: 12770731 and others NJ
- Acetaldehyde [endoplasmic_reticulum] ⇌ Acetaldehyde [cytoplasm]. Acetaldehyde reversible transport (ER), no gene assigned.
- Acetyl Coenzyme A [cytoplasm] ⇌ Acetyl Coenzyme A [endoplasmic_reticulum]. Acetyl-coa transport, encoded by SLC33A1. PMID 12739170. transport between cytosol and Golgi/ER presumed presumed facilitated transport, but unknown co-substrates, see PMID: 12739170, Hirabayashi et al NJ changed name from ACCOArt to ACCOAtr for consistency - NCD
- 3Alpha-Hydroxy-5Beta-Androstan-17-One 3-Glucosiduronic Acid [cytoplasm] ⇌ 3Alpha-Hydroxy-5Beta-Androstan-17-One 3-Glucosiduronic Acid [endoplasmic_reticulum]. Glucuronidated compound transport, no gene assigned. unknown mechanism, however glucuronidated metabolites need to get out of the cell NJ
- S-Adenosyl-L-Homocysteine [cytoplasm] ⇌ S-Adenosyl-L-Homocysteine [endoplasmic_reticulum]. S-Adenosyl-L-homocysteine intracellular diffusion, no gene assigned.
- S-Adenosyl-L-Methionine [cytoplasm] ⇌ S-Adenosyl-L-Methionine [endoplasmic_reticulum]. S-Adenosyl-L-methionine intracellular diffusion, no gene assigned.
- 5Alpha-Androstane-3,17-Dione [endoplasmic_reticulum] + ATP [cytoplasm] + H2O [cytoplasm] → ADP [cytoplasm] + 5Alpha-Androstane-3,17-Dione [cytoplasm] + H+ [cytoplasm] + Orthophosphate [cytoplasm]. Transport of 5Alpha-Androstane-3, 17-Dione, Endoplasmatic Reticulum, no gene assigned. Our studies indicate that several sex-steroid hormones are substrates for P-gp-mediated transport and are also able to induce P-gp expression at both the protein and mRNA level in vitro. Stimulation of P-gp ATPase catalytic activity by steroid hormones was also observed, suggesting physical interactions and identifying a need for further investigations to understand the in vivo effects of endogenous and synthetic steroid hormones on the expression and function of P-gp. Transport mechanism similar to extracellular space is assumed.
- Androsterone 3-Glucosiduronic Acid [cytoplasm] ⇌ Androsterone 3-Glucosiduronic Acid [endoplasmic_reticulum]. Glucuronidated compound transport (ER), no gene assigned.
- Androsterone [endoplasmic_reticulum] ⇌ Androsterone [cytoplasm]. Androsterone intracellular transport, no gene assigned. PMID 12770731. specific mechanism not known, proton dependence for trans-mit transport has been suggested, however directionality and stoichiometry has not yet been elucidated. see PMID: 12770731 and others NJ
- Arachidonate [cytoplasm] ⇌ Arachidonate [endoplasmic_reticulum]. Intracellular transport, no gene assigned. unknown mechanism, presumed diffusion NJ
- Arachidonate [cytoplasm] + L-Carnitine [endoplasmic_reticulum] ⇌ Arachidonate [endoplasmic_reticulum] + L-Carnitine [cytoplasm]. Utilized transport, no gene assigned.
- L-Carnitine [cytoplasm] ⇌ L-Carnitine [endoplasmic_reticulum]. Active transport, no gene assigned.
- O-Acetylcarnitine [endoplasmic_reticulum] + L-Carnitine [cytoplasm] ⇌ O-Acetylcarnitine [cytoplasm] + L-Carnitine [endoplasmic_reticulum]. Mitochondrial Carrier (MC) TCDB:2.A.29.8.3, encoded by SLC25A20.
- L-Carnitine [cytoplasm] + L-Palmitoylcarnitine [endoplasmic_reticulum] ⇌ L-Carnitine [endoplasmic_reticulum] + L-Palmitoylcarnitine [cytoplasm]. Facilitated diffusion, no gene assigned.
- L-Carnitine [endoplasmic_reticulum] + Hexadecanoate (N-C16:0) [cytoplasm] ⇌ L-Carnitine [cytoplasm] + Hexadecanoate (N-C16:0) [endoplasmic_reticulum]. Utilized transport, no gene assigned.
- L-Carnitine [cytoplasm] + Palmitoleoyl-Carnitine [endoplasmic_reticulum] → L-Carnitine [endoplasmic_reticulum] + Palmitoleoyl-Carnitine [cytoplasm]. Facilitated diffusion, no gene assigned.
- L-Carnitine [endoplasmic_reticulum] + Octadecenoate (N-C18:1) [cytoplasm] ⇌ L-Carnitine [cytoplasm] + Octadecenoate (N-C18:1) [endoplasmic_reticulum]. Utilized transport, no gene assigned.
- L-Carnitine [cytoplasm] + Linoleyl Carnitine [endoplasmic_reticulum] → L-Carnitine [endoplasmic_reticulum] + Linoleyl Carnitine [cytoplasm]. Facilitated diffusion, no gene assigned.
- L-Carnitine [endoplasmic_reticulum] + Stearidonic Acid C18:4, N-3 [cytoplasm] ⇌ L-Carnitine [cytoplasm] + Stearidonic Acid C18:4, N-3 [endoplasmic_reticulum]. Utilized transport, no gene assigned.
- L-Carnitine [endoplasmic_reticulum] + Linoleate [cytoplasm] ⇌ L-Carnitine [cytoplasm] + Linoleate [endoplasmic_reticulum]. Utilized transport, no gene assigned.
- L-Carnitine [cytoplasm] + Gamma-Linolenate [endoplasmic_reticulum] → L-Carnitine [endoplasmic_reticulum] + Gamma-Linolenate [cytoplasm]. Utilized transport, no gene assigned.
- L-Carnitine [endoplasmic_reticulum] + Hexadecenoate (N-C16:1) [cytoplasm] ⇌ L-Carnitine [cytoplasm] + Hexadecenoate (N-C16:1) [endoplasmic_reticulum]. Utilized transport, no gene assigned.
- L-Carnitine [cytoplasm] + Alpha-Linolenate [endoplasmic_reticulum] → L-Carnitine [endoplasmic_reticulum] + Alpha-Linolenate [cytoplasm]. Utilized transport, no gene assigned.
- L-Carnitine [cytoplasm] + Dihomo-Gamma-Linolenate [endoplasmic_reticulum] → L-Carnitine [endoplasmic_reticulum] + Dihomo-Gamma-Linolenate [cytoplasm]. Utilized transport, no gene assigned.
- Hexadecanoate (N-C16:0) [endoplasmic_reticulum] → Hexadecanoate (N-C16:0) [cytoplasm]. Palmitate ER export, no gene assigned.
- ADP [endoplasmic_reticulum] + ATP [cytoplasm] ⇌ ADP [cytoplasm] + ATP [endoplasmic_reticulum]. ADP/ATP transporter, endoplasmic reticulum, no gene assigned.
- AMP [endoplasmic_reticulum] + ATP [cytoplasm] ⇌ AMP [cytoplasm] + ATP [endoplasmic_reticulum]. AMP/ATP transporter, endoplasmic reticulum, no gene assigned.
- Bis(Beta-Glucosyluronate)Bilirubin [cytoplasm] ⇌ Bis(Beta-Glucosyluronate)Bilirubin [endoplasmic_reticulum]. Glucuronidated compound transport, no gene assigned. unknown mechanism, however glucuronidated metabolites need to get out of the cell NJ
- Mono(Glucosyluronic Acid)Bilirubin [cytoplasm] ⇌ Mono(Glucosyluronic Acid)Bilirubin [endoplasmic_reticulum]. Glucuronidated compound transport, no gene assigned. unknown mechanism, however glucuronidated metabolites need to get out of the cell NJ
- Bilirubin [cytoplasm] ⇌ Bilirubin [endoplasmic_reticulum]. Lipid, flip-flop intracellular transport, no gene assigned. PMID 12840657. cholesterol precursor, transport by "diffusion" -> actually beleived to be flip-flop mechanism (PMID: 12840657). NJ
- Bilirubin [cytoplasm] + Sodium [cytoplasm] ⇌ Bilirubin [endoplasmic_reticulum] + Sodium [endoplasmic_reticulum]. Resistance-Nodulation-Cell Division (RND) TCDB:2.A.65.1.1, encoded by CP.
- Benzoate [cytoplasm] ⇌ Benzoate [endoplasmic_reticulum]. Benzene transporter, endoplasmic reticulum, no gene assigned.
- Lithocholate [endoplasmic_reticulum] ⇌ Lithocholate [cytoplasm]. Transport of Lithocholate, Intracellular, no gene assigned. no evidence for such reaction,diffusion is assumed.
- Carbamoyl Phosphate [cytoplasm] + Orthophosphate [cytoplasm] + Diphosphate [cytoplasm] ⇌ Carbamoyl Phosphate [endoplasmic_reticulum] + Orthophosphate [endoplasmic_reticulum] + Diphosphate [endoplasmic_reticulum]. Carbamoyl phosphate transport, endoplasmic reticulum, no gene assigned.
- 15R-Hydroxy-5Z,8Z,11Z,13E,17Z-Eicosapentaenoic Acid [endoplasmic_reticulum] + ATP [endoplasmic_reticulum] + H2O [endoplasmic_reticulum] → 15R-Hydroxy-5Z,8Z,11Z,13E,17Z-Eicosapentaenoic Acid [cytoplasm] + ADP [endoplasmic_reticulum] + H+ [endoplasmic_reticulum] + Orthophosphate [endoplasmic_reticulum]. Transport of 15(R)-HEPE, Endoplasmatic Reticulum, Active Transport, no gene assigned. Energy required for efflux of long chain fatty acids. We surmised that E. coli already possesses the ability to secrete FFA via native drug efflux pumps or other transport machinery and sought to identify the genes responsible in this study such that they could be overexpressed to allow improved production of FFA.
- N-Acylsphingosine [cytoplasm] ⇌ N-Acylsphingosine [endoplasmic_reticulum]. Ceramide transport protein, encoded by CERT1. non-vesicular intracellular transport of ceramide
- D-Glucosyl-N-Acylsphingosine [cytoplasm] ⇌ D-Glucosyl-N-Acylsphingosine [endoplasmic_reticulum]. Ceramide transport protein, encoded by CERT1. non-vesicular intracellular transport of glucocerebroside
- Choline [endoplasmic_reticulum] ⇌ Choline [cytoplasm]. Choline intracellular transport, no gene assigned. unknown mechanism NJ
- CO2 [cytoplasm] ⇌ CO2 [endoplasmic_reticulum]. CO2 endoplasmic reticular transport via diffusion, no gene assigned.
- CoA [cytoplasm] ⇌ CoA [endoplasmic_reticulum]. COA transporter, endoplasmic reticulum, no gene assigned.
- Cocaine [cytoplasm] ⇌ Cocaine [endoplasmic_reticulum]. Transport of Cocaine, Endoplasmic Reticulum, no gene assigned. no evidence found for specific transporter
- Cortisone [endoplasmic_reticulum] ⇌ Cortisone [cytoplasm]. Intracellular Transport of Cortisone, no gene assigned.
- Cortisol [cytoplasm] ⇌ Cortisol [endoplasmic_reticulum]. Cortisol intracellular transport, no gene assigned. unknown mechanism NJ
- Diglyceride [endoplasmic_reticulum] → Diglyceride [cytoplasm]. Diacylglycerol ER export, no gene assigned.
- Dihydroceramide [cytoplasm] → Dihydroceramide [endoplasmic_reticulum]. Dihydroceramide Transport, Endoplasmatic Reticulum, no gene assigned.
- 3Beta-Hydroxyandrost-5-En-17-One [endoplasmic_reticulum] ⇌ 3Beta-Hydroxyandrost-5-En-17-One [cytoplasm]. Dehydroepiandrosterone transport, no gene assigned.
- Desmosterol [endoplasmic_reticulum] → Desmosterol [cytoplasm]. Transport of Desmosterol, Endoplasmatic Reticulum, within Lipoproteins, no gene assigned. Lipids, retinyl palmitate, squalene and non-cholesterol sterols were measured at baseline and after 3, 4, 6, 9, 12 and 24 h postprandially in plasma, chylomicron, VLDL and VLDL bottom and, in six randomly chosen subjects, also in IDL, LDL and HDL. In the fasting samples, squalene was mainly transported in LDL and HDL, whereas in squalene-supplemented postprandium most of squalene was carried in the triglyceride-rich lipoproteins. Postprandial squalene and retinyl palmitate curves closely resembled each other. After the squalene-enriched dietary fat load, squalene was significantly increased co
- ATP [cytoplasm] + 16Alpha-Hydroxydehydroepiandrosterone [endoplasmic_reticulum] + H2O [cytoplasm] → ADP [cytoplasm] + 16Alpha-Hydroxydehydroepiandrosterone [cytoplasm] + H+ [cytoplasm] + Orthophosphate [cytoplasm]. Transport of 16Alpha-Hydroxydehydroepiandrosterone, Endoplasmatic Reticulum, no gene assigned. Our studies indicate that several sex-steroid hormones are substrates for P-gp-mediated transport and are also able to induce P-gp expression at both the protein and mRNA level in vitro. Stimulation of P-gp ATPase catalytic activity by steroid hormones was also observed, suggesting physical interactions and identifying a need for further investigations to understand the in vivo effects of endogenous and synthetic steroid hormones on the expression and function of P-gp. Transport mechanism similar to extracellular space is assumed.
- Hydroxylated Ebastine [endoplasmic_reticulum] ⇌ Hydroxylated Ebastine [cytoplasm]. Xenobiotic transport, no gene assigned. unknown mechanism, related cyp P450 metabolism reactions NJ
- Ebastine [endoplasmic_reticulum] ⇌ Ebastine [cytoplasm]. Xenobiotic transport, no gene assigned. unknown mechanism, related cyp P450 metabolism reactions NJ
- Ecgoninium Methyl Ester [endoplasmic_reticulum] ⇌ Ecgoninium Methyl Ester [cytoplasm]. Transport of Succinic Semialdehyde, Mitochondrial, no gene assigned. No evidence found for such reaction, so diffusion assumed.
- 17Beta-Estradiol 3-Glucosiduronic Acid [cytoplasm] ⇌ 17Beta-Estradiol 3-Glucosiduronic Acid [endoplasmic_reticulum]. Glucuronidated compound transport, no gene assigned. unknown mechanism, however glucuronidated metabolites need to get out of the cell NJ
- Estradiol [endoplasmic_reticulum] ⇌ Estradiol [cytoplasm]. Estradiol intracellular transport, no gene assigned. PMID 12770731. specific mechanism not known, proton dependence for trans-mit transport has been suggested, however directionality and stoichiometry has not yet been elucidated. see PMID: 12770731 and others NJ
- 16-Glucuronide-Estriol [cytoplasm] ⇌ 16-Glucuronide-Estriol [endoplasmic_reticulum]. Glucuronidated compound transport, no gene assigned. unknown mechanism, however glucuronidated metabolites need to get out of the cell NJ
- Estriol [endoplasmic_reticulum] ⇌ Estriol [cytoplasm]. Estriol intracellular transport, no gene assigned. PMID 12770731. specific mechanism not known, proton dependence for trans-mit transport has been suggested, however directionality and stoichiometry has not yet been elucidated. see PMID: 12770731 and others NJ
- Estrone 3-Glucosiduronic Acid [cytoplasm] ⇌ Estrone 3-Glucosiduronic Acid [endoplasmic_reticulum]. Glucuronidated compound transport, no gene assigned. unknown mechanism, however glucuronidated metabolites need to get out of the cell NJ
- Estrone [endoplasmic_reticulum] ⇌ Estrone [cytoplasm]. Estrone intracellular transport, no gene assigned. PMID 12770731. specific mechanism not known, proton dependence for trans-mit transport has been suggested, however directionality and stoichiometry has not yet been elucidated. see PMID: 12770731 and others NJ
- FADH2 [cytoplasm] → FADH2 [endoplasmic_reticulum]. FADH2 transporter, endoplasmic reticulum, no gene assigned. diffusion - but unidirectional uptake into ER (to avoid loops w/ NAD/NADP) NJ
- FAD [endoplasmic_reticulum] → FAD [cytoplasm]. FAD transporter, endoplasmic reticulum, no gene assigned. diffusion - but unidirectional output from ER (to avoid loops w/ NAD/NADP) NJ
- Formate [cytoplasm] ⇌ Formate [endoplasmic_reticulum]. FOR transporter, endoplasmic reticulum, no gene assigned.
- Farnesyl Diphosphate [cytoplasm] ⇌ Farnesyl Diphosphate [endoplasmic_reticulum]. Transport of Farnesyl diphosphate into the endoplasmic reticulum, no gene assigned. required for cholesterol synthesis in E.R.
- Glucosaminyl-Acylphosphatidylinositol [cytoplasm] → Glucosaminyl-Acylphosphatidylinositol [endoplasmic_reticulum]. Glucosaminyl-acylphosphatidylinositol ER flippase, no gene assigned.
- D-Galactosyl-N-Acylsphingosine [cytoplasm] ⇌ D-Galactosyl-N-Acylsphingosine [endoplasmic_reticulum]. Galactocerebroside Intracellular Transport, no gene assigned.
- D-Glucurono-6,3-Lactone [cytoplasm] ⇌ D-Glucurono-6,3-Lactone [endoplasmic_reticulum]. D-glucurono-6,3-lactone transport, endoplasmic reticulum, no gene assigned.
- D-Glucose [cytoplasm] ⇌ D-Glucose [endoplasmic_reticulum]. Glucose transport, endoplasmic reticulum, no gene assigned.
- D-Glucuronate [cytoplasm] → D-Glucuronate [endoplasmic_reticulum]. Glucuronate endoplasmic reticular transport, no gene assigned.
- L-Glutamate [cytoplasm] ⇌ L-Glutamate [endoplasmic_reticulum]. Intracellular transport, no gene assigned. unknown mechanism, needed to transport glu-L out of ER in conversion of leuktrC4-> leuktrD4 NJ
- Reduced Glutathione [cytoplasm] ⇌ Reduced Glutathione [endoplasmic_reticulum]. Glutathione transport via diffusion, no gene assigned. unknown mechanism - NJ
- L-Gulono-1,4-Lactone [cytoplasm] → L-Gulono-1,4-Lactone [endoplasmic_reticulum]. Gulonolactone endoplasmic reticular transport, no gene assigned.
- L-Gulonate [endoplasmic_reticulum] → L-Gulonate [cytoplasm]. L-gulonate endoplasmic reticular export, no gene assigned.

Subsystem: Transport, endoplasmic reticular